Path2Models BMID000000140916: Biosynthesis of ansamycins
Organism: Pyrococcus kodakaraensis (strain ATCC BAA-918 / JCM 12380 / KOD1)
1 reaction and 2 genes.
The model assigns no subsystems; reactions are grouped by the KEGG pathway of their KEGG reaction, so a group may be only a fragment of its pathway. Arrows are two-way because the pipeline did not curate directions.

reaction | equation | compartment | EC | gene rule | PMID
sedoheptulose-7-phosphate:D-glyceraldehyde-3-phosphate glycolaldehydetransferase | sedoheptulose 7-phosphate(2-) + 1-deoxy-1-imino-D-erythrose 4-phosphate <=> 3-amino-3-deoxy-D-fructose 6-phosphate + D-ribose 5-phosphate | intracellular | 2.2.1.-, 2.2.1.1 | TK_RS01320 or TK_RS01325 | -

Genes: TK_RS01320, TK_RS01325